mitocore_updated_15_04 (prashantbajpai/metabolic-model-of-mitochondria): Purine synthesis
Organism: Homo sapiens
3 reactions.
The model file names no subsystems; reactions are grouped by the subsystem or pathway that their identifiers have in BiGG, VMH, KEGG or MetaCyc, so a group may be only a fragment of its pathway.

reaction | equation | compartment | EC | gene rule | PMID
Phosphoribosylaminoimidazolesuccinocarboxamide Synthase | 5-amino-1-(5-phospho-D-ribosyl)imidazole-4-carboxylate + L-Aspartate + ATP ⇌ (S)-2-[5-Amino-1-(5-phospho-D-ribosyl)imidazole-4-carboxamido]succinate + ADP + H + Orthophosphate | cytosol | - | - | -
Adenosine Kinase | Adenosine + GTP → AMP + GDP + H | cytosol | - | - | -
Adenosine Kinase | Adenosine + DGTP C10H12N5O13P3 → AMP + DGDP C10H12N5O10P2 + H | cytosol | - | - | -